One subsystem of Escherichia coli (SysBioChalmers/MESBcourse), a genome-scale metabolic model of Escherichia coli: 3 reactions and 3 genes.

reaction | equation | compartment | EC | gene rule | PMID
glutarate-semialdehyde:NAD+ oxidoreductase | H2O + NAD+ + 5-Oxopentanoate <=> Glutarate + 2 H+ + NADH | cytoplasm | 1.2.1.20 | ECBD_1058 | -
glutaryl-CoA synthetase | ATP + CoA + Glutarate => ADP + Glutaryl-CoA + Phosphate | cytoplasm | 6.2.1.6 | ECBD_2932 | -
Piperideine dehydrogenase | 2 H2O + NAD+ + Piperideine => 5-Aminopentanoate + H+ + NADH | cytoplasm | 1.5.1 | ECBD_0617 | -

Subsystem: Lysine Metabolism